One subsystem of AGORA2 Escherichia coli DEC2C, a genome-scale metabolic model of Escherichia coli DEC2C, version 2.01: 20 reactions and 17 genes.

- Glyceraldehyde 3-phosphate + H+ + Pyruvate -> CO2 + 1-deoxy-D-xylulose 5-phosphate in the cytosol. 1-deoxy-D-xylulose 5-phosphate synthase (EC 4.1.3.37), encoded by 868140.3.401.peg.
- 1-deoxy-D-xylulose 5-phosphate + H+ + NADPH <-> 2-C-methyl-D-erythritol 4-phosphate + NADP+ in the cytosol. 1-deoxy-D-xylulose reductoisomerase, reversible (EC 1.1.1.267), encoded by BF07_RS23480 or WP_000811915.1.
- 2-C-methyl-D-erythritol 4-phosphate + CTP + H+ -> 4-(cytidine 5-diphospho)-2-C-methyl-D-erythritol + Diphosphate in the cytosol. 2-C-methyl-D-erythritol 4-phosphate cytidylyltransferase (EC 2.7.7.60), encoded by BF07_RS09970 or WP_000246147.1.
- 4-(cytidine 5-diphospho)-2-C-methyl-D-erythritol + ATP -> 2-phospho-4-(cytidine 5-diphospho)-2-C-methyl-D-erythritol + ADP + H+ in the cytosol. 4-(cytidine 5-diphospho)-2-C-methyl-D-erythritol kinase (EC 2.7.1.148), encoded by BF07_RS18375.
- 2-phospho-4-(cytidine 5-diphospho)-2-C-methyl-D-erythritol -> 2-C-methyl-D-erythritol 2,4-cyclodiphosphate + CMP in the cytosol. 2-C-methyl-D-erythritol 2,4-cyclodiphosphate synthase (EC 4.6.1.12), encoded by WP_001219237.1 or BF07_RS09975.
- 2-C-methyl-D-erythritol 2,4-cyclodiphosphate + NADH -> 1-hydroxy-2-methyl-2-(E)-butenyl 4-diphosphate + H2O + NAD+ in the cytosol. 2C-methyl-D-erythritol 2,4 cyclodiphosphate dehydratase (EC 1.17.7.1), encoded by BF07_RS11050.
- 1-hydroxy-2-methyl-2-(E)-butenyl 4-diphosphate + H+ + NADH -> Dimethylallyl diphosphate + H2O + NAD+ in the cytosol. 1-hydroxy-2-methyl-2-(E)-butenyl 4-diphosphate reductase (dmpp) (EC 1.17.1.2), encoded by WP_001166403.1 or BF07_RS24200.
- Aspulvinone E + 2 Dimethylallyl diphosphate <-> Aspulvinone H + 2 Diphosphate in the cytosol. Dimethylallyl-diphosphate:aspulvinone-E dimethylallyltransferase, encoded by BF07_RS02875.
- 1-hydroxy-2-methyl-2-(E)-butenyl 4-diphosphate + H+ + NADPH <-> Dimethylallyl diphosphate + H2O + NADP+ in the cytosol. 4-hydroxy-3-methylbut-2-enyl diphosphate reductase (NADP), reversible (EC 1.17.1.2), encoded by WP_001166403.1 or BF07_RS24200.
- Dimethylallyl diphosphate + Leachianone G <-> Diphosphate + Sophoraflavanone G in the cytosol. dimethylallyl-diphosphate:leachianone-G 2-dimethylallyltransferase, encoded by BF07_RS01780.
- Dimethylallyl diphosphate + Naringenin <-> Flavaprenin + Diphosphate in the cytosol. dimethylallyl-diphosphate:naringenin 8-dimethylallyltransferase, encoded by BF07_RS03565 or WP_001305044.1.
- 1-hydroxy-2-methyl-2-(E)-butenyl 4-diphosphate + H+ + NADH -> H2O + Isopentenyl diphosphate + NAD+ in the cytosol. 1-hydroxy-2-methyl-2-(E)-butenyl 4-diphosphate reductase (ipdp) (EC 1.17.1.2), encoded by WP_001166403.1 or BF07_RS24200.
- 2-trans,6-trans,10-trans-geranylgeranyl diphosphate(3-) + Isopentenyl diphosphate -> all-trans-Pentaprenyl diphosphate + Diphosphate in the cytosol. geranylgeranyltranstransferase (EC 2.5.1.81), encoded by BF07_RS07435.
- Isopentenyl diphosphate + all-trans-Pentaprenyl diphosphate -> all-trans-Hexaprenyl diphosphate + Diphosphate in the cytosol. trans-pentaprenyltranstransferase (EC 2.5.1.90), encoded by BF07_RS07435.
- all-trans-Hexaprenyl diphosphate + Isopentenyl diphosphate -> all-trans-Heptaprenyl diphosphate + Diphosphate in the cytosol. trans-hexaprenyltranstransferase (EC 2.5.1.30), encoded by BF07_RS07435.
- all-trans-Heptaprenyl diphosphate + Isopentenyl diphosphate -> all-trans-Octaprenyl diphosphate + Diphosphate in the cytosol. all-trans-Heptaprenyltransferase (EC 2.5.1.90), encoded by BF07_RS07435.
- Farnesyl diphosphate + 4 Isopentenyl diphosphate -> all-trans-Heptaprenyl diphosphate + 4 Diphosphate in the cytosol. prenyl transferase (EC 2.5.1.30), no gene assigned.
- 1-hydroxy-2-methyl-2-(E)-butenyl 4-diphosphate + H+ + NADPH -> H2O + Isopentenyl diphosphate + NADP+ in the cytosol. isopentenyl-diphosphateNAD(P)+ oxidoreductase (EC 1.17.1.2), encoded by WP_001166403.1 or BF07_RS24200.
- H2O + O2 + Prenyl-L-cysteine -> L-cysteine + Hydrogen peroxide + Prenal in the cytosol. S-prenyl-L-cysteine:oxygen oxidoreductase, encoded by WP_001295196.1.
- 4-hydroxybenzoate + all-trans-Nonaprenyl diphosphate; solanesyl diphosphate <-> Nonaprenyl-4-hydroxybenzoate + Diphosphate in the cytosol. solanesyl-diphosphate:4-hydroxybenzoate nonaprenyltransferase, encoded by BF07_RS02875.

Genes: BF07_RS18375, BF07_RS02875, WP_001166403.1, BF07_RS24200, BF07_RS23480, WP_000811915.1, 868140.3.401.peg, BF07_RS07435, BF07_RS01780, BF07_RS11050, WP_001219237.1, BF07_RS09975, BF07_RS09970, WP_000246147.1, BF07_RS03565, WP_001305044.1, WP_001295196.1

Subsystem: Terpenoid backbone biosynthesis